One subsystem of Prevotella corporis MJR7716 (ModelSEED/AGORA2_models), a genome-scale metabolic model of Prevotella corporis: 9 reactions and 8 genes.
The model file names no subsystems; reactions are grouped by the subsystem or pathway that their identifiers have in BiGG, VMH, KEGG or MetaCyc, so a group may be only a fragment of its pathway.

1. 2,3-Cyclic UMP 3-nucleotidohydrolase, EC 3.1.4.16
   2,3-cyclic UMP(1-) + H2O => 3-UMP(2-) + H+  (cytoplasm)
   Genes: Prevotella_corporis_MJR7716__.RAST.CDS.1566

2. 2,3-Cyclic CMP 3-nucleotidohydrolase, EC 3.1.4.16
   2,3-Cyclic CMP + H2O => 3-cmp + H+  (cytoplasm)
   Genes: Prevotella_corporis_MJR7716__.RAST.CDS.1566

3. 2,3-Cyclic AMP 3-nucleotidohydrolase, EC 3.1.4.16
   2,3-Cyclic AMP + H2O => 3-AMP(2-) + H+  (cytoplasm)
   Genes: Prevotella_corporis_MJR7716__.RAST.CDS.1566

4. 2,3-Cyclic GMP 3-nucleotidohydrolase, EC 3.1.4.16
   2,3-Cyclic GMP + H2O => 3-GMP + H+  (cytoplasm)
   Genes: Prevotella_corporis_MJR7716__.RAST.CDS.1566

5. ITPcytidine 5-phosphotransferase, EC 2.7.4.14
   Cytidine + ITP(3-) => CMP + H+ + IDP(3-)  (cytoplasm)
   Genes: Prevotella_corporis_MJR7716__.RAST.CDS.1634 or Prevotella_corporis_MJR7716__.RAST.CDS.57

6. UTPcytidine 5-phosphotransferase, EC 2.7.1.48
   Cytidine + UTP => CMP + H+ + UDP  (cytoplasm)
   Genes: Prevotella_corporis_MJR7716__.RAST.CDS.404 or Prevotella_corporis_MJR7716__.RAST.CDS.2630

7. uridylate kinase (UMP), EC 2.7.4.22
   ATP + UMP => ADP + UDP  (cytoplasm)

8. ATP:AMP Phosphotransferase Ec:2.7.4.11
   ATP + dAMP(2-) <=> ADP + dADP  (cytoplasm)
   Genes: Prevotella_corporis_MJR7716__.RAST.CDS.2058

9. ATP:Deoxyguanosine 5-Phosphotransferase, EC 2.7.1.113
   ATP + Deoxyguanosine => ADP + dGMP + H+  (cytoplasm)
   Genes: (Prevotella_corporis_MJR7716__.RAST.CDS.2191 or Prevotella_corporis_MJR7716__.RAST.CDS.2192) and (Prevotella_corporis_MJR7716__.RAST.CDS.2192 or Prevotella_corporis_MJR7716__.RAST.CDS.2191)

Genes: Prevotella_corporis_MJR7716__.RAST.CDS.1566, Prevotella_corporis_MJR7716__.RAST.CDS.1634, Prevotella_corporis_MJR7716__.RAST.CDS.57, Prevotella_corporis_MJR7716__.RAST.CDS.404, Prevotella_corporis_MJR7716__.RAST.CDS.2630, Prevotella_corporis_MJR7716__.RAST.CDS.2058, Prevotella_corporis_MJR7716__.RAST.CDS.2191, Prevotella_corporis_MJR7716__.RAST.CDS.2192

Subsystem: Nucleotide interconversion